Pathway: Biosynthesis of cofactors - Fictibacillus arsenicus (part 2 of 2)
KEGG pathway far01240
Organism: Fictibacillus arsenicus (Prokaryotes > Bacteria > Bacilli > Fictibacillus)
Derived from the reference map by orthology, which does not show that the pathway is active here.

[Thiamine biosynthesis, prokaryotes, AIR (+ DXP/glycine) => TMP/TPP (module M00895, partly present)]
1. Sulfur-carrier protein => Adenylyl-[sulfur-carrier protein]. Sulfur-carrier protein + ATP <=> Adenylyl-[sulfur-carrier protein] + Diphosphate (R07459, EC 2.7.7.73). Catalysed by sulfur carrier protein ThiS adenylyltransferase: ABE41_018765.
2. Adenylyl-[sulfur-carrier protein] => Thiocarboxy-[sulfur-carrier protein]. [Enzyme]-S-sulfanylcysteine + Adenylyl-[sulfur-carrier protein] + Reduced acceptor <=> AMP + Thiocarboxy-[sulfur-carrier protein] + [Enzyme]-cysteine + Acceptor (R07461, EC 2.8.1.4). Catalysed by tRNA uracil 4-sulfurtransferase: ABE41_014485.
3. New starting compound: Glycine => Iminoglycine. Glycine + Oxygen <=> Iminoglycine + Hydrogen peroxide (R07463, EC 1.4.3.19). Catalysed by glycine oxidase: ABE41_018780.
4. 1-Deoxy-D-xylulose 5-phosphate + Iminoglycine + Thiocarboxy-[sulfur-carrier protein] => 2-[(2R,5Z)-2-Carboxy-4-methylthiazol-5(2H)-ylidene]ethyl phosphate. 1-Deoxy-D-xylulose 5-phosphate + Iminoglycine + Thiocarboxy-[sulfur-carrier protein] <=> 2-[(2R,5Z)-2-Carboxy-4-methylthiazol-5(2H)-ylidene]ethyl phosphate + Sulfur-carrier protein + 2 H2O (R10247, EC 2.8.1.10). Catalysed by thiazole synthase: ABE41_018770.
5. 2-[(2R,5Z)-2-Carboxy-4-methylthiazol-5(2H)-ylidene]ethyl phosphate <=> 2-(2-Carboxy-4-methylthiazol-5-yl)ethyl phosphate (R09977, EC 5.3.99.10). Catalysed by thiazole tautomerase (transcriptional regulator TenI): ABE41_018785.
6. New starting compound: Aminoimidazole ribotide => 4-Amino-2-methyl-5-(phosphooxymethyl)pyrimidine. Reaction R03472. No gene is listed for this step.
7. 4-Amino-2-methyl-5-(phosphooxymethyl)pyrimidine => 4-Amino-5-hydroxymethyl-2-methylpyrimidine diphosphate. ATP + 4-Amino-2-methyl-5-(phosphooxymethyl)pyrimidine <=> ADP + 4-Amino-5-hydroxymethyl-2-methylpyrimidine diphosphate (R04509, EC 2.7.4.7). Catalysed by hydroxymethylpyrimidine/phosphomethylpyrimidine kinase: ABE41_007600.
8. 4-Amino-5-hydroxymethyl-2-methylpyrimidine diphosphate + 2-(2-Carboxy-4-methylthiazol-5-yl)ethyl phosphate => Thiamin monophosphate. 4-Amino-5-hydroxymethyl-2-methylpyrimidine diphosphate + 2-(2-Carboxy-4-methylthiazol-5-yl)ethyl phosphate <=> Thiamin monophosphate + Diphosphate + CO2 (R10712, EC 2.5.1.3). Catalysed by thiamine-phosphate pyrophosphorylase: ABE41_007610.
9. Thiamin monophosphate => Thiamin diphosphate. ATP + Thiamin monophosphate <=> ADP + Thiamin diphosphate (R00617, EC 2.7.4.16). Catalysed by thiamine-monophosphate kinase: ABE41_002665.

[NAD biosynthesis, tryptophan => quinolinate => NAD (module M00912, partly present)]
1. L-Tryptophan => L-Formylkynurenine. L-Tryptophan + Oxygen <=> L-Formylkynurenine (R00678, EC 1.13.11.11). Catalysed by tryptophan 2,3-dioxygenase: ABE41_011535.
2. L-Formylkynurenine => L-Kynurenine. L-Formylkynurenine + H2O <=> Formate + L-Kynurenine (R01959, EC 3.5.1.9). Catalysed by arylformamidase: ABE41_010630, ABE41_015390.
3. L-Kynurenine => 3-Hydroxy-L-kynurenine. Reaction R01960. No gene is listed for this step.
4. 3-Hydroxy-L-kynurenine => 3-Hydroxyanthranilate. 3-Hydroxy-L-kynurenine + H2O <=> 3-Hydroxyanthranilate + L-Alanine (R02668, EC 3.7.1.3). Catalysed by kynureninase: ABE41_015395.
5. 3-Hydroxyanthranilate => 2-Amino-3-carboxymuconate semialdehyde. 3-Hydroxyanthranilate + Oxygen <=> 2-Amino-3-carboxymuconate semialdehyde (R02665, EC 1.13.11.6). Catalysed by 3-hydroxyanthranilate 3,4-dioxygenase: ABE41_004855.
6. 2-Amino-3-carboxymuconate semialdehyde => Quinolinate. Quinolinate + H2O <=> 2-Amino-3-carboxymuconate semialdehyde (R04293). Non-enzymatic.
7. Quinolinate => Nicotinate D-ribonucleotide. Reaction R03348 (ABE41_013710), as in step 3 of module M00115.
8. Nicotinate D-ribonucleotide => Deamino-NAD+. Reaction R03005 (ABE41_013320), as in step 4 of module M00115.
9. Deamino-NAD+ => NAD+. Reaction R00189 (ABE41_010875), as in step 5 of module M00115.

[Cobalamin biosynthesis, cobyrinate a,c-diamide => cobalamin (module M00122, partly present)]
1. Cob(II)yrinate a,c diamide => Adenosyl cobyrinate a,c diamide. 2 ATP + 2 Cob(II)yrinate a,c diamide + [Reduced NADPH---hemoprotein reductase] <=> 2 Triphosphate + 2 Adenosyl cobyrinate a,c diamide + [Oxidized NADPH---hemoprotein reductase] (R12184, EC 2.5.1.17). Catalysed by cob(I)alamin adenosyltransferase: ABE41_002610, ABE41_016170.
2. Adenosyl cobyrinate a,c diamide => Adenosyl cobyrinate hexaamide. Reaction R05225. No gene is listed for this step.
3. Adenosyl cobyrinate hexaamide => Adenosyl cobinamide. Reaction R07302. No gene is listed for this step.
4. Adenosyl cobinamide => Adenosyl cobinamide phosphate. Adenosyl cobinamide + ATP <=> Adenosyl cobinamide phosphate + ADP (R05221, EC 2.7.1.156). Catalysed by adenosylcobinamide kinase / adenosylcobinamide-phosphate guanylyltransferase: ABE41_016175, ABE41_016190. Alternatively: Adenosyl cobinamide + GTP <=> Adenosyl cobinamide phosphate + GDP (R06558, EC 2.7.1.156). Catalysed by adenosylcobinamide kinase / adenosylcobinamide-phosphate guanylyltransferase: ABE41_016175, ABE41_016190.
5. Adenosyl cobinamide phosphate => Adenosine-GDP-cobinamide. Adenosyl cobinamide phosphate + GTP <=> Adenosine-GDP-cobinamide + Diphosphate (R05222, EC 2.7.7.62). Catalysed by adenosylcobinamide kinase / adenosylcobinamide-phosphate guanylyltransferase: ABE41_016175, ABE41_016190.
6. New starting compound: Dimethylbenzimidazole => N1-(5-Phospho-alpha-D-ribosyl)-5,6-dimethylbenzimidazole. Reaction R04148. No gene is listed for this step.
7. N1-(5-Phospho-alpha-D-ribosyl)-5,6-dimethylbenzimidazole => alpha-Ribazole. N1-(5-Phospho-alpha-D-ribosyl)-5,6-dimethylbenzimidazole + H2O <=> alpha-Ribazole + Orthophosphate (R04594, EC 3.1.3.73). Catalysed by alpha-ribazole phosphatase: ABE41_016180.
8. Adenosine-GDP-cobinamide + alpha-Ribazole => Cobamide coenzyme. Cobamide coenzyme + GMP <=> Adenosine-GDP-cobinamide + alpha-Ribazole (R05223, EC 2.7.8.26). Catalysed by adenosylcobinamide-GDP ribazoletransferase: ABE41_016185.

[Menaquinone biosynthesis, futalosine pathway (module M00930, partly present)]
1. Chorismate => 3-[(1-Carboxyvinyl)oxy]benzoate. Chorismate <=> 3-[(1-Carboxyvinyl)oxy]benzoate + H2O (R10666, EC 4.2.1.151). Catalysed by chorismate dehydratase: ABE41_011840.
2. 3-[(1-Carboxyvinyl)oxy]benzoate => 6-Amino-6-deoxyfutalosine. S-Adenosyl-L-methionine + 3-[(1-Carboxyvinyl)oxy]benzoate + H2O <=> 6-Amino-6-deoxyfutalosine + L-Methionine + HCO3- (R10667, EC 2.5.1.120). Catalysed by aminodeoxyfutalosine synthase: ABE41_015470.
3. 6-Amino-6-deoxyfutalosine => Futalosine. Reaction R10695. No gene is listed for this step.
4. Futalosine => Dehypoxanthine futalosine. Futalosine + H2O <=> Dehypoxanthine futalosine + Hypoxanthine (R08587, EC 3.2.2.26). Catalysed by futalosine hydrolase: ABE41_001800.
5. Dehypoxanthine futalosine => Cyclic dehypoxanthine futalosine. Dehypoxanthine futalosine + S-Adenosyl-L-methionine <=> Cyclic dehypoxanthine futalosine + 5'-Deoxyadenosine + L-Methionine (R08588, EC 1.21.98.1). Catalysed by cyclic dehypoxanthinyl futalosine synthase: ABE41_014225.
6. Cyclic dehypoxanthine futalosine => 1,4-Dihydroxy-6-naphthoate. Cyclic dehypoxanthine futalosine <=> 1,4-Dihydroxy-6-naphthoate + Glycerone (R08589, EC 4.1.99.29). Catalysed by 5,8-dihydroxy-2-naphthoate synthase: ABE41_001805.

[Molybdenum cofactor biosynthesis, GTP => molybdenum cofactor (module M00880, partly present)]
1. GTP => (8S)-3',8-Cyclo-7,8-dihydroguanosine 5'-triphosphate. GTP + S-Adenosyl-L-methionine + Reduced acceptor <=> (8S)-3',8-Cyclo-7,8-dihydroguanosine 5'-triphosphate + 5'-Deoxyadenosine + L-Methionine + Acceptor (R09394, EC 4.1.99.22). Catalysed by GTP 3',8-cyclase: ABE41_016575.
2. (8S)-3',8-Cyclo-7,8-dihydroguanosine 5'-triphosphate => Precursor Z. Reaction R11372. No gene is listed for this step.
3. Precursor Z => Molybdopterin. Precursor Z + 2 Thiocarboxy-[sulfur-carrier protein] <=> Molybdopterin + 2 Sulfur-carrier protein (R09395, EC 2.8.1.12). Catalysed by molybdopterin synthase catalytic subunit: ABE41_008430.
4. Molybdopterin => Adenylated molybdopterin. ATP + Molybdopterin <=> Diphosphate + Adenylated molybdopterin (R09726, EC 2.7.7.75). Catalysed by molybdopterin adenylyltransferase: ABE41_014420.
5. Adenylated molybdopterin => Molybdoenzyme molybdenum cofactor. Adenylated molybdopterin + Molybdate <=> Molybdoenzyme molybdenum cofactor + AMP + H2O (R09735, EC 2.10.1.1). Catalysed by molybdopterin molybdotransferase: ABE41_008420.

[Further reactions]
  (1R,6R)-6-Hydroxy-2-succinylcyclohexa-2,4-diene-1-carboxylate => 2-Succinylbenzoate. 2-Succinylbenzoate + H2O <=> (1R,6R)-6-Hydroxy-2-succinylcyclohexa-2,4-diene-1-carboxylate (R04031, EC 4.2.1.113). Catalysed by o-succinylbenzoate synthase: ABE41_018325.
  1,4-Dihydroxy-2-naphthoate + all-trans-Polyprenyl diphosphate => Demethylmenaquinol. all-trans-Polyprenyl diphosphate + 1,4-Dihydroxy-2-naphthoate <=> Demethylmenaquinol + Diphosphate + CO2 (R10757, EC 2.5.1.74). Catalysed by 1,4-dihydroxy-2-naphthoate polyprenyltransferase: ABE41_013425.
  Demethylmenaquinol => Menaquinol. Demethylmenaquinol + S-Adenosyl-L-methionine <=> Menaquinol + S-Adenosyl-L-homocysteine (R09736, EC 2.1.1.163). Catalysed by demethylmenaquinone methyltransferase / 2-methoxy-6-polyprenyl-1,4-benzoquinol methylase: ABE41_011855.
  4-Hydroxybenzoate + all-trans-Polyprenyl diphosphate => 4-Hydroxy-3-polyprenylbenzoate. all-trans-Polyprenyl diphosphate + 4-Hydroxybenzoate <=> 4-Hydroxy-3-polyprenylbenzoate + Diphosphate (R05000, EC 2.5.1.39). Catalysed by 4-hydroxybenzoate polyprenyltransferase: ABE41_011850.
  4-Hydroxy-3-polyprenylbenzoate => 2-Polyprenylphenol. 2-Polyprenylphenol + CO2 <=> 4-Hydroxy-3-polyprenylbenzoate (R04985, EC 4.1.1.98). Catalysed by flavin prenyltransferase: ABE41_011845.
  2-Methoxy-6-all-trans-polyprenyl-1,4-benzoquinol => 5-Methoxy-2-methyl-3-(all-trans-polyprenyl)benzene-1,4-diol. S-Adenosyl-L-methionine + 2-Methoxy-6-all-trans-polyprenyl-1,4-benzoquinol <=> S-Adenosyl-L-homocysteine + 5-Methoxy-2-methyl-3-(all-trans-polyprenyl)benzene-1,4-diol (R09737, EC 2.1.1.201). Catalysed by demethylmenaquinone methyltransferase / 2-methoxy-6-polyprenyl-1,4-benzoquinol methylase: ABE41_011855.
  D-Fructose 6-phosphate => D-Mannose 6-phosphate. D-Mannose 6-phosphate <=> D-Fructose 6-phosphate (R00772, EC 5.3.1.8). Catalysed by mannose-6-phosphate isomerase: ABE41_017835.
  2-Oxo-3-hydroxy-4-phosphobutanoate <=> O-Phospho-4-hydroxy-L-threonine. O-Phospho-4-hydroxy-L-threonine + 2-Oxoglutarate <=> 2-Oxo-3-hydroxy-4-phosphobutanoate + L-Glutamate (R05085, EC 2.6.1.52). Catalysed by phosphoserine aminotransferase: ABE41_003665.
  Thiamin monophosphate => Thiamine. Thiamin monophosphate + H2O <=> Thiamine + Orthophosphate (R02135, EC 3.1.3.1). Catalysed by alkaline phosphatase: ABE41_019755.
  Thiamine => Thiamin diphosphate. ATP + Thiamine <=> AMP + Thiamin diphosphate (R00619, EC 2.7.6.2). Catalysed by thiamine pyrophosphokinase: ABE41_009485.
  L-Glutamine => Carbamoyl phosphate. 2 ATP + L-Glutamine + HCO3- + H2O <=> 2 ADP + Orthophosphate + L-Glutamate + Carbamoyl phosphate (R00575, EC 6.3.5.5). Catalysed by carbamoyl-phosphate synthase large subunit: ABE41_009375, ABE41_015525; carbamoyl-phosphate synthase small subunit: ABE41_009370, ABE41_015530.
  Carbamoyl phosphate => N-Carbamoyl-L-aspartate. Carbamoyl phosphate + L-Aspartate <=> Orthophosphate + N-Carbamoyl-L-aspartate (R01397, EC 2.1.3.2). Catalysed by aspartate carbamoyltransferase catalytic subunit: ABE41_009360.
  N-Carbamoyl-L-aspartate => (S)-Dihydroorotate. (S)-Dihydroorotate + H2O <=> N-Carbamoyl-L-aspartate (R01993, EC 3.5.2.3). Catalysed by dihydroorotase: ABE41_009365.
  (S)-Dihydroorotate => Orotate. (S)-Dihydroorotate + NAD+ <=> Orotate + H+ + NADH (R01869, EC 1.3.1.14). Catalysed by dihydroorotate dehydrogenase electron transfer subunit: ABE41_009380.
  Orotate + 5-Phospho-alpha-D-ribose 1-diphosphate => Orotidine 5'-phosphate. Orotidine 5'-phosphate + Diphosphate <=> Orotate + 5-Phospho-alpha-D-ribose 1-diphosphate (R01870, EC 2.4.2.10). Catalysed by orotate phosphoribosyltransferase: ABE41_009395.
  Orotidine 5'-phosphate => UMP. Orotidine 5'-phosphate <=> UMP + CO2 (R00965, EC 4.1.1.23). Catalysed by orotidine-5'-phosphate decarboxylase: ABE41_009390.
  Dethiobiotin => Biotin. Dethiobiotin + Sulfur donor + 2 S-Adenosyl-L-methionine + 2 e- + 2 H+ <=> Biotin + 2 L-Methionine + 2 5'-Deoxyadenosine (R01078, EC 2.8.1.6). Catalysed by biotin synthase: ABE41_007375.
  (2R)-O-Phospho-3-sulfolactate => (2R)-3-Sulfolactate. (2R)-O-Phospho-3-sulfolactate + H2O <=> (2R)-3-Sulfolactate + Orthophosphate (R05789, EC 3.1.3.71). Catalysed by 2-phosphosulfolactate phosphatase: ABE41_016040.
  3-Aminopropanal => beta-Alanine. 3-Aminopropanal + NAD+ + H2O <=> beta-Alanine + NADH + H+ (R00904, EC 1.2.1.3). Catalysed by aldehyde dehydrogenase (NAD+): ABE41_003565, ABE41_003855.
  [Lipoyl-carrier protein E2]-N6-octanoyl-L-lysine => Enzyme N6-(dihydrolipoyl)lysine. [Lipoyl-carrier protein E2]-N6-octanoyl-L-lysine + [Fe-S] cluster scaffold protein carrying a [4Fe-4S]2+ cluster + 2 S-Adenosyl-L-methionine + 2 Reduced [2Fe-2S] ferredoxin + 8 H+ <=> Enzyme N6-(dihydrolipoyl)lysine + [Fe-S] cluster scaffold protein + 2 Hydrogen sulfide + 4 Fe2+ + 2 L-Methionine + 2 5'-Deoxyadenosine + 2 Oxidized [2Fe-2S] ferredoxin (R12423, EC 2.8.1.8). Catalysed by lipoyl synthase: ABE41_015620.
  D-Ribose 5-phosphate + D-Glyceraldehyde 3-phosphate + L-Glutamine => Pyridoxal phosphate. D-Ribose 5-phosphate + D-Glyceraldehyde 3-phosphate + L-Glutamine <=> Pyridoxal phosphate + L-Glutamate + 3 H2O + Orthophosphate (R10089, EC 4.3.3.6). Catalysed by pyridoxal 5'-phosphate synthase pdxS subunit: ABE41_000035; pyridoxal 5'-phosphate synthase pdxT subunit: ABE41_000040.
  4-Amino-4-deoxychorismate => 4-Aminobenzoate. 4-Amino-4-deoxychorismate <=> 4-Aminobenzoate + Pyruvate (R05553, EC 4.1.3.38). Catalysed by 4-amino-4-deoxychorismate lyase: ABE41_000400.
  Phylloquinone => Phylloquinol. Phylloquinone + NADH + H+ <=> Phylloquinol + NAD+ (R03816, EC 1.6.5.2). Catalysed by NAD(P)H dehydrogenase (quinone): ABE41_004190.
  Heme => Heme O. Heme + H2O + trans,trans-Farnesyl diphosphate <=> Heme O + Diphosphate (R07411, EC 2.5.1.141). Catalysed by heme o synthase: ABE41_006845, ABE41_009015.
  Heme O => Heme A. Heme O + H2O + 2 Acceptor <=> Heme A + 2 Reduced acceptor (R07412, EC 1.17.99.9). Catalysed by heme a synthase: ABE41_009010.
  GTP => 7,8-Dihydroneopterin 3'-triphosphate. GTP + H2O <=> 7,8-Dihydroneopterin 3'-triphosphate + Formate (R00424, EC 3.5.4.16). Catalysed by GTP cyclohydrolase IA: ABE41_011870.
  7,8-Dihydroneopterin 3'-triphosphate => 6-Pyruvoyltetrahydropterin. 7,8-Dihydroneopterin 3'-triphosphate <=> 6-Pyruvoyltetrahydropterin + Triphosphate (R04286, EC 4.2.3.12). Catalysed by 6-pyruvoyltetrahydropterin/6-carboxytetrahydropterin synthase: ABE41_014665.
  4-Methyl-5-(2-phosphooxyethyl)thiazole + 4-Amino-5-hydroxymethyl-2-methylpyrimidine diphosphate => Thiamin monophosphate. 4-Amino-5-hydroxymethyl-2-methylpyrimidine diphosphate + 4-Methyl-5-(2-phosphooxyethyl)thiazole <=> Diphosphate + Thiamin monophosphate (R03223, EC 2.5.1.3). Catalysed by thiamine-phosphate pyrophosphorylase: ABE41_007610.
  Menaquinone => Menaquinol. Menaquinone + H+ + NADH <=> Menaquinol + NAD+ (R02964, EC 1.6.5.2). Catalysed by NAD(P)H dehydrogenase (quinone): ABE41_004190.
  NAD+ => NADP+. ATP + NAD+ <=> ADP + NADP+ (R00104, EC 2.7.1.23). Catalysed by NAD+ kinase: ABE41_008610, ABE41_014465.
  Dihydrofolate <=> Folate. Dihydrofolate + NAD+ <=> Folate + NADH + H+ (R02235, EC 1.5.1.3). Catalysed by dihydrofolate reductase: ABE41_015645.
  Folate => Tetrahydrofolate. Tetrahydrofolate + 2 NAD+ <=> Folate + 2 NADH + 2 H+ (R00937, EC 1.5.1.3). Catalysed by dihydrofolate reductase: ABE41_015645.
  Tetrahydrofolate <=> THF-L-glutamate. ATP + Tetrahydrofolate + L-Glutamate <=> ADP + Orthophosphate + THF-L-glutamate (R00942, EC 6.3.2.17). Catalysed by dihydrofolate synthase / folylpolyglutamate synthase: ABE41_013825.
  Folate => Tetrahydrofolate. Tetrahydrofolate + 2 NADP+ <=> Folate + 2 NADPH + 2 H+ (R00940, EC 1.5.1.3). Catalysed by dihydrofolate reductase: ABE41_015645.
  Dihydrofolate <=> Folate. Dihydrofolate + NADP+ <=> Folate + NADPH + H+ (R02236, EC 1.5.1.3). Catalysed by dihydrofolate reductase: ABE41_015645.
  Thiamine => 5-(2-Hydroxyethyl)-4-methylthiazole + 4-Amino-5-hydroxymethyl-2-methylpyrimidine. Thiamine + H2O <=> 4-Amino-5-hydroxymethyl-2-methylpyrimidine + 5-(2-Hydroxyethyl)-4-methylthiazole + H+ (R02133, EC 3.5.99.2). Catalysed by thiaminase (transcriptional activator TenA): ABE41_011100.
  4-Amino-5-hydroxymethyl-2-methylpyrimidine => 4-Amino-2-methyl-5-(phosphooxymethyl)pyrimidine. ATP + 4-Amino-5-hydroxymethyl-2-methylpyrimidine <=> ADP + 4-Amino-2-methyl-5-(phosphooxymethyl)pyrimidine (R03471, EC 2.7.1.49). Catalysed by hydroxymethylpyrimidine/phosphomethylpyrimidine kinase: ABE41_007600.
  5-(2-Hydroxyethyl)-4-methylthiazole => 4-Methyl-5-(2-phosphooxyethyl)thiazole. ATP + 5-(2-Hydroxyethyl)-4-methylthiazole <=> ADP + 4-Methyl-5-(2-phosphooxyethyl)thiazole (R04448, EC 2.7.1.50). Catalysed by hydroxyethylthiazole kinase: ABE41_007605.
  Enzyme N6-(dihydrolipoyl)lysine <=> Enzyme N6-(lipoyl)lysine. Enzyme N6-(dihydrolipoyl)lysine + NAD+ <=> Enzyme N6-(lipoyl)lysine + NADH + H+ (R07618, EC 1.8.1.4). Catalysed by dihydrolipoyl dehydrogenase: ABE41_003935, ABE41_008910, ABE41_012455.
  Pyridoxal <=> Pyridoxal phosphate. ATP + Pyridoxal <=> ADP + Pyridoxal phosphate (R00174, EC 2.7.1.35). Catalysed by pyridoxine kinase: ABE41_002125.
  L-Methionine => S-Adenosyl-L-methionine. Orthophosphate + Diphosphate + S-Adenosyl-L-methionine <=> ATP + L-Methionine + H2O (R00177, EC 2.5.1.6). Catalysed by S-adenosylmethionine synthetase: ABE41_014865.
  Nicotinate => Nicotinate D-ribonucleotide. Nicotinate D-ribonucleotide + Diphosphate + ADP + Orthophosphate <=> Nicotinate + 5-Phospho-alpha-D-ribose 1-diphosphate + ATP + H2O + H+ (R01724, EC 6.3.4.21). Catalysed by nicotinate phosphoribosyltransferase: ABE41_002935, ABE41_014605.
  Cob(I)alamin => Cobamide coenzyme. ATP + Cob(I)alamin <=> Triphosphate + Cobamide coenzyme (R01492, EC 2.5.1.17). Catalysed by cob(I)alamin adenosyltransferase: ABE41_002610, ABE41_016170.
  Pyridoxine <=> Pyridoxine phosphate. ATP + Pyridoxine <=> ADP + Pyridoxine phosphate (R01909, EC 2.7.1.35). Catalysed by pyridoxine kinase: ABE41_002125.
  L-Cysteine => [Enzyme]-S-sulfanylcysteine. [Enzyme]-cysteine + L-Cysteine <=> [Enzyme]-S-sulfanylcysteine + L-Alanine (R07460, EC 2.8.1.7). Catalysed by cysteine desulfurase: ABE41_013565, ABE41_013720, ABE41_014490.
  Octanoic acid => [Lipoyl-carrier protein E2]-N6-octanoyl-L-lysine. ATP + Octanoic acid + Lipoyl-carrier protein E2 <=> [Lipoyl-carrier protein E2]-N6-octanoyl-L-lysine + AMP + Diphosphate (R12429, EC 6.3.1.20). Catalysed by lipoate---protein ligase: ABE41_003810.
  7,8-Dihydrobiopterin => Tetrahydrobiopterin. Tetrahydrobiopterin + NADP+ <=> 7,8-Dihydrobiopterin + NADPH + H+ (R11765, EC 1.5.1.3). Catalysed by dihydrofolate reductase: ABE41_015645.
  THF-polyglutamate <=> THF-polyglutamate. ATP + THF-polyglutamate(n) + L-Glutamate <=> ADP + Orthophosphate + THF-polyglutamate(n+1) (R04241, EC 6.3.2.17). Catalysed by dihydrofolate synthase / folylpolyglutamate synthase: ABE41_013825.

[Modules complete in this genome]
  Riboflavin biosynthesis, plants and bacteria, GTP => riboflavin/FMN/FAD (M00125)
  Tetrahydrofolate biosynthesis, GTP => THF (M00126)
  Adenine ribonucleotide biosynthesis, IMP => ADP,ATP (M00049)
  Pyrimidine ribonucleotide biosynthesis, UMP => UDP/UTP,CDP/CTP (M00052)
  C1-unit interconversion, prokaryotes (M00140)
  NAD biosynthesis, aspartate => quinolinate => NAD (M00115)
  Pantothenate biosynthesis, valine/L-aspartate => pantothenate (M00119)
  Coenzyme A biosynthesis, pantothenate => CoA (M00120)
  Siroheme biosynthesis, glutamyl-tRNA => siroheme (M00846)
  Lipoic acid biosynthesis, animals and bacteria, octanoyl-ACP => dihydrolipoyl-H => dihydrolipoyl-E2 (M00883)
  Heme biosynthesis, bacteria, glutamyl-tRNA => coproporphyrin III => heme (M00926)
  Pyridoxal phosphate biosynthesis, R5P + glyceraldehyde-3P + glutamine => pyridoxal-P (M00916)
